Pathway: Microbial metabolism in diverse environments - Luteimonas sp. JM171
KEGG pathway luj01120
Organism: Luteimonas sp. JM171 (Prokaryotes > Bacteria > other Gammaproteobacteria > Luteimonas)
Derived from the reference map by orthology, which does not show that the pathway is active here.
Only part of this genome's gene assignments is listed here.
Class: Pathway map

## Reactions
Acetyl-CoA <=> Malonyl-CoA. ATP + Acetyl-CoA + HCO3- <=> ADP + Orthophosphate + Malonyl-CoA (R00742, EC 6.4.1.2). Catalysed by acetyl-CoA carboxylase carboxyl transferase subunit beta: BGP89_11110.
Fumarate <=> (S)-Malate. (S)-Malate <=> Fumarate + H2O (R01082, EC 4.2.1.2). Catalysed by fumarate hydratase, class II: aspA (BGP89_12955).
Succinate <=> Succinyl-CoA. ATP + Succinate + CoA <=> ADP + Orthophosphate + Succinyl-CoA (R00405, EC 6.2.1.5). Catalysed by succinyl-CoA synthetase beta subunit: BGP89_02110.
2-Oxoglutarate <=> Isocitrate. Isocitrate + NADP+ <=> 2-Oxoglutarate + CO2 + NADPH + H+ (R00267, EC 1.1.1.42). Catalysed by isocitrate dehydrogenase: BGP89_05175.
Oxaloacetate + Acetyl-CoA <=> Citrate. Citrate + CoA <=> Acetyl-CoA + H2O + Oxaloacetate (R00351, EC 2.3.3.1, 2.3.3.5). Catalysed by citrate synthase: BGP89_00645, BGP89_07430; 2-methylcitrate synthase: BGP89_00635.
Isocitrate <=> Oxalosuccinate. Isocitrate + NADP+ <=> Oxalosuccinate + NADPH + H+ (R01899, EC 1.1.1.42). Catalysed by isocitrate dehydrogenase: BGP89_05175.
Oxalosuccinate <=> 2-Oxoglutarate. Oxalosuccinate <=> 2-Oxoglutarate + CO2 (R00268, EC 1.1.1.42). Catalysed by isocitrate dehydrogenase: BGP89_05175.
3-Phospho-D-glyceroyl phosphate <=> D-Glyceraldehyde 3-phosphate. D-Glyceraldehyde 3-phosphate + Orthophosphate + NAD+ <=> 3-Phospho-D-glyceroyl phosphate + NADH + H+ (R01061, EC 1.2.1.12). Catalysed by glyceraldehyde 3-phosphate dehydrogenase (phosphorylating): BGP89_07550.
D-Fructose 6-phosphate + D-Glyceraldehyde 3-phosphate <=> D-Erythrose 4-phosphate + D-Xylulose 5-phosphate (R01067, EC 2.2.1.1). Catalysed by transketolase: BGP89_07505.
Sedoheptulose 7-phosphate + D-Glyceraldehyde 3-phosphate <=> D-Ribose 5-phosphate + D-Xylulose 5-phosphate (R01641, EC 2.2.1.1). Catalysed by transketolase: BGP89_07505.
L-2-Aminoadipate 6-semialdehyde <=> L-2-Aminoadipate (R13037). Catalysed by L-aminoadipate-semialdehyde dehydrogenase: BGP89_10730.
Glycine <=> L-Serine. 5,10-Methylenetetrahydrofolate + Glycine + H2O <=> Tetrahydrofolate + L-Serine (R00945, EC 2.1.2.1). Catalysed by glycine hydroxymethyltransferase: glyA (BGP89_01895).
4-Phospho-L-aspartate <=> L-Aspartate 4-semialdehyde. L-Aspartate 4-semialdehyde + Orthophosphate + NADP+ <=> 4-Phospho-L-aspartate + NADPH + H+ (R02291, EC 1.2.1.11). Catalysed by aspartate-semialdehyde dehydrogenase: BGP89_11080.
D-Fructose 6-phosphate <=> D-Fructose 1,6-bisphosphate. ATP + D-Fructose 6-phosphate <=> ADP + D-Fructose 1,6-bisphosphate (R00756, EC 2.7.1.11). Catalysed by ATP-dependent phosphofructokinase / diphosphate-dependent phosphofructokinase: BGP89_07230.
(S)-Malate <=> Pyruvate + CO2. (S)-Malate + NADP+ <=> Pyruvate + CO2 + NADPH + H+ (R00216, EC 1.1.1.40). Catalysed by malate dehydrogenase (oxaloacetate-decarboxylating)(NADP+): BGP89_03595.
Sulfate <=> Adenylyl sulfate. ATP + Sulfate <=> Diphosphate + Adenylyl sulfate (R00529, EC 2.7.7.4). Catalysed by sulfate adenylyltransferase subunit 2: BGP89_07055.
Nitric oxide <=> Nitrous oxide. 2 Nitric oxide + 2 Ferrocytochrome c + 2 H+ <=> Nitrous oxide + 2 Ferricytochrome c + H2O (R00294, EC 1.7.2.5). Catalysed by nitric oxide reductase subunit C: BGP89_03095.
Succinate <=> Succinyl-CoA. Succinyl-CoA + Acetate <=> Acetyl-CoA + Succinate (R10343, EC 2.8.3.18). Catalysed by succinyl-CoA:acetate CoA-transferase: BGP89_03475.
(S)-Malate <=> Glyoxylate. (S)-Malate + CoA <=> Acetyl-CoA + H2O + Glyoxylate (R00472, EC 2.3.3.9). Catalysed by malate synthase: BGP89_04235.
2-Oxoglutarate <=> Succinyl-CoA. 2-Oxoglutarate + CoA + NAD+ <=> Succinyl-CoA + CO2 + NADH + H+ (R08549, EC 1.2.1.105). Catalysed by 2-oxoglutarate dehydrogenase E2 component (dihydrolipoamide succinyltransferase): BGP89_12985.
Isocitrate <=> 2-Oxoglutarate. Isocitrate + NAD+ <=> 2-Oxoglutarate + CO2 + NADH + H+ (R00709, EC 1.1.1.41). Catalysed by isocitrate dehydrogenase (NAD+): BGP89_00105.
3-Phospho-D-glycerate <=> 3-Phosphonooxypyruvate. 3-Phospho-D-glycerate + NAD+ <=> 3-Phosphonooxypyruvate + NADH + H+ (R01513, EC 1.1.1.95). Catalysed by D-3-phosphoglycerate dehydrogenase / 2-oxoglutarate reductase: BGP89_05930.
D-Fructose 6-phosphate <=> D-Fructose 1,6-bisphosphate. Diphosphate + D-Fructose 6-phosphate <=> Orthophosphate + D-Fructose 1,6-bisphosphate (R00764, EC 2.7.1.90). Catalysed by ATP-dependent phosphofructokinase / diphosphate-dependent phosphofructokinase: BGP89_07230.
Hydrogen sulfide + O-Acetyl-L-serine <=> Acetate + L-Cysteine. O-Acetyl-L-serine + Hydrogen sulfide <=> L-Cysteine + Acetate (R00897, EC 2.5.1.47). Catalysed by cysteine synthase: BGP89_07575.
L-Serine <=> 5,10-Methylenetetrahydromethanopterin. L-Serine + 5,6,7,8-Tetrahydromethanopterin <=> 5,10-Methylenetetrahydromethanopterin + Glycine + H2O (R09099, EC 2.1.2.1). Catalysed by glycine hydroxymethyltransferase: glyA.
2-Phospho-D-glycerate <=> 3-Phospho-D-glycerate (R01518, EC 5.4.2.12). Catalysed by 2,3-bisphosphoglycerate-independent phosphoglycerate mutase: BGP89_04035.
Formate <=> CO2. Formate + NAD+ <=> H+ + CO2 + NADH (R00519, EC 1.17.1.9). Catalysed by formate dehydrogenase subunit gamma: BGP89_05100.
3'-Phosphoadenylyl sulfate <=> Adenylyl sulfate. 3'-Phosphoadenylyl sulfate + H2O <=> Adenylyl sulfate + Orthophosphate (R00508, EC 3.1.3.7). Catalysed by 3'(2'), 5'-bisphosphate nucleotidase: BGP89_01330.

## Modules complete in this genome
Pentose phosphate pathway, non-oxidative phase, fructose-6P => ribose-5P (M00007)
Methylcitrate cycle (M00982)
